Metabolic pathways - Microbacterium aurugineum (part 6 of 6)
KEGG pathway maug01100
Organism: Microbacterium aurugineum (Prokaryotes > Bacteria > Actinomycetota > Microbacterium)
Genes are placed on KEGG's reference pathway by orthology. The organism may not use every step.

Further reactions
  Trimethylamine <=> Trimethylamine N-oxide. Trimethylamine + NADPH + H+ + Oxygen <=> Trimethylamine N-oxide + NADP+ + H2O (R05623, EC 1.14.13.148). Catalysed by trimethylamine monooxygenase: KV397_16270.
  D-Galacturonate <=> D-Galactaro-1,5-lactone. D-Galacturonate + NAD+ <=> D-Galactaro-1,5-lactone + NADH + H+ (R10841, EC 1.1.1.203). Catalysed by uronate dehydrogenase: KV397_14720.
  Dopamine <=> 3,4-Dihydroxyphenylacetaldehyde. Dopamine + H2O + Oxygen <=> 3,4-Dihydroxyphenylacetaldehyde + Ammonia + Hydrogen peroxide (R04300, EC 1.4.3.21). Catalysed by primary-amine oxidase: KV397_00820, KV397_11565, KV397_12090.
  5-Oxoproline <=> L-Glutamate. ATP + 5-Oxoproline + 2 H2O <=> ADP + Orthophosphate + L-Glutamate (R00251, EC 3.5.2.9). Catalysed by 5-oxoprolinase (ATP-hydrolysing) subunit A: KV397_14945.
  Propanoate <=> Propanoyl-CoA. ATP + Propanoate + CoA <=> AMP + Diphosphate + Propanoyl-CoA (R00925, EC 6.2.1.1). Catalysed by acetyl-CoA synthetase: KV397_00330, acs.
  Propanoate <=> Propanoyl phosphate. ATP + Propanoate <=> ADP + Propanoyl phosphate (R01353, EC 2.7.2.1). Catalysed by acetate kinase: KV397_04090.
  D-Tagatose 6-phosphate <=> D-Tagatose 1,6-bisphosphate. D-Tagatose 6-phosphate + ATP <=> D-Tagatose 1,6-bisphosphate + ADP (R03236, EC 2.7.1.11). Catalysed by ATP-dependent phosphofructokinase / diphosphate-dependent phosphofructokinase: KV397_09545.
  myo-Inositol 4-phosphate <=> myo-Inositol. myo-Inositol 4-phosphate + H2O <=> myo-Inositol + Orthophosphate (R01186, EC 3.1.3.25). Catalysed by myo-inositol-1(or 4)-monophosphatase: KV397_12900, KV397_14840.
  Glycerone <=> Glycerone phosphate. Phosphoenolpyruvate + Glycerone <=> Pyruvate + Glycerone phosphate (R01012, EC 2.7.1.121). Catalysed by phosphoenolpyruvate---glycerone phosphotransferase subunit DhaK: dhaK (KV397_11780), KV397_14845; phosphoenolpyruvate---glycerone phosphotransferase subunit DhaL: dhaL (KV397_11775).
  Agmatine <=> N-Carbamoylputrescine. Agmatine + H2O <=> N-Carbamoylputrescine + Ammonia (R01416, EC 3.5.3.12). Catalysed by agmatine deiminase: KV397_02935.
  Putrescine <=> 4-Aminobutyraldehyde. Putrescine + Oxygen + H2O <=> 4-Aminobutyraldehyde + Ammonia + Hydrogen peroxide (R01151, EC 1.4.3.10). Catalysed by putrescine oxidase: KV397_03815.
  4-Aminobutyraldehyde <=> 4-Aminobutanoate. 4-Aminobutyraldehyde + NADP+ + H2O <=> 4-Aminobutanoate + NADPH + H+ (R01986, EC 1.2.1.3). Catalysed by aldehyde dehydrogenase (NAD+): KV397_06595, KV397_16505.
  4-Aminobutyraldehyde <=> 4-Aminobutanoate. 4-Aminobutyraldehyde + NAD+ + H2O <=> 4-Aminobutanoate + NADH + H+ (R02549, EC 1.2.1.3). Catalysed by aldehyde dehydrogenase (NAD+): KV397_06595, KV397_16505.
  N-Methylputrescine <=> 1-Methylpyrrolinium. N-Methylputrescine + Oxygen + H+ <=> 1-Methylpyrrolinium + Hydrogen peroxide + Ammonia (R04027, EC 1.4.3.21). Catalysed by primary-amine oxidase: KV397_00820, KV397_11565, KV397_12090.
  Putrescine <=> N-Acetylputrescine. Acetyl-CoA + Putrescine <=> CoA + N-Acetylputrescine (R01154, EC 2.3.1.57). Catalysed by diamine N-acetyltransferase: KV397_12030.
  L-Glutamate 5-semialdehyde <=> L-Glutamate. L-Glutamate 5-semialdehyde + NAD+ + H2O <=> L-Glutamate + NADH + H+ (R00245, EC 1.2.1.88). Catalysed by RHH-type transcriptional regulator, proline utilization regulon repressor / proline dehydrogenase / delta 1-pyrroline-5-carboxylate dehydrogenase: KV397_01215, KV397_02055.
  D-Galactose <=> D-Tagatose (R13545, EC 5.3.1.4). Catalysed by L-arabinose isomerase: araA.
  UDP-L-arabinose <=> UDP-L-arabinofuranose (R09009, EC 5.4.99.9). Catalysed by UDP-galactopyranose mutase: glf.
  Arabinan <=> L-Arabinose. Arabinan + H2O <=> Arabinan + L-Arabinose (R01762, EC 3.2.1.55). Catalysed by alpha-L-arabinofuranosidase: KV397_01970, KV397_02625.
  Raffinose <=> Melibiose. Raffinose + H2O <=> Melibiose + D-Fructose (R02410, EC 3.2.1.26). Catalysed by beta-fructofuranosidase: KV397_12920.
  Stachyose <=> D-Gal alpha 1->6D-Gal alpha 1->6D-Glucose. Stachyose + H2O <=> D-Gal alpha 1->6D-Gal alpha 1->6D-Glucose + D-Fructose (R03635, EC 3.2.1.26). Catalysed by beta-fructofuranosidase: KV397_12920.
  sn-Glycerol 3-phosphate <=> Glycerol. sn-Glycerol 3-phosphate + H2O <=> Glycerol + Orthophosphate (R00841, EC 3.1.3.21). Catalysed by glycerol-1-phosphatase: KV397_05805.
  sn-Glycerol 3-phosphate <=> Glycerone phosphate. sn-Glycerol 3-phosphate + NAD+ <=> Glycerone phosphate + NADH + H+ (R00842, EC 1.1.1.94). Catalysed by glycerol-3-phosphate dehydrogenase (NAD(P)+): KV397_08925.
  sn-Glycerol 3-phosphate <=> Glycerone phosphate. sn-Glycerol 3-phosphate + NADP+ <=> Glycerone phosphate + NADPH + H+ (R00844, EC 1.1.1.94). Catalysed by glycerol-3-phosphate dehydrogenase (NAD(P)+): KV397_08925.
  sn-Glycerol 3-phosphate <=> Glycerol. ATP + Glycerol <=> ADP + sn-Glycerol 3-phosphate (R00847, EC 2.7.1.30). Catalysed by glycerol kinase: glpK (KV397_08805).
  sn-Glycerol 3-phosphate <=> Glycerone phosphate. sn-Glycerol 3-phosphate + FAD <=> Glycerone phosphate + FADH2 (R00848, EC 1.1.5.3). Catalysed by glycerol-3-phosphate dehydrogenase: KV397_07620, KV397_08795.
  Acylglycerone phosphate <=> O-Alkylglycerone phosphate. Acylglycerone phosphate + Long-chain alcohol <=> O-Alkylglycerone phosphate + Long-chain acid anion (R04311, EC 2.5.1.26). Catalysed by alkyldihydroxyacetonephosphate synthase: KV397_07630.
  1,2-Diacyl-sn-glycerol <=> Phosphatidate. ATP + 1,2-Diacyl-sn-glycerol <=> ADP + Phosphatidate (R02240, EC 2.7.1.107). Catalysed by diacylglycerol kinase (ATP): KV397_07635.
  N-Acetyl-D-glucosamine 6-phosphate <=> D-Glucosamine 6-phosphate. N-Acetyl-D-glucosamine 6-phosphate + H2O <=> D-Glucosamine 6-phosphate + Acetate (R02059, EC 3.5.1.25). Catalysed by N-acetylglucosamine-6-phosphate deacetylase: KV397_11965.
  N-Acetyl-D-glucosamine 6-phosphate <=> N-Acetyl-D-mannosamine 6-phosphate (R02087, EC 5.1.3.9). Catalysed by N-acylglucosamine-6-phosphate 2-epimerase: KV397_00225.
  N-Acetyl-D-glucosamine 6-phosphate <=> N-Acetylmuramic acid 6-phosphate. (R)-Lactate + N-Acetyl-D-glucosamine 6-phosphate <=> N-Acetylmuramic acid 6-phosphate + H2O (R08555, EC 4.2.1.126). Catalysed by N-acetylmuramic acid 6-phosphate etherase: murQ (KV397_01310), murQ (KV397_11570).
  Globotriaosylceramide <=> Globoside. H2O + Globoside <=> N-Acetyl-D-galactosamine + Globotriaosylceramide (R05963, EC 3.2.1.52). Catalysed by hexosaminidase: KV397_11960.
  GM3 <=> GM2. GM2 + H2O <=> GM3 + N-Acetyl-D-galactosamine (R06004, EC 3.2.1.52). Catalysed by hexosaminidase: KV397_11960.
  CDP-diacylglycerol <=> Phosphatidylglycerophosphate. CDP-diacylglycerol + sn-Glycerol 3-phosphate <=> CMP + Phosphatidylglycerophosphate (R01801, EC 2.7.8.5). Catalysed by CDP-diacylglycerol---glycerol-3-phosphate 3-phosphatidyltransferase: pgsA (KV397_09335).
  Cardiolipin <=> Phosphatidylglycerol. 2 Phosphatidylglycerol <=> Cardiolipin + Glycerol (R07390, EC 2.7.8.-). Catalysed by cardiolipin synthase A/B: cls (KV397_14005).
  D-Glucose 6-phosphate <=> D-Glucose. ATP + D-Glucose <=> ADP + D-Glucose 6-phosphate (R00299, EC 2.7.1.2). Catalysed by glucokinase: KV397_00220, KV397_01275, KV397_09130, KV397_11995, KV397_15730, KV397_16160.
  D-Glucose 6-phosphate <=> D-Fructose 6-phosphate (R00771, EC 5.3.1.9). Catalysed by glucose-6-phosphate isomerase: KV397_07145; glucose-6-phosphate isomerase, archaeal: KV397_01920.
  D-Ornithine <=> D-Arginine. D-Arginine + H2O <=> D-Ornithine + Urea (R02458, EC 3.5.3.10). Catalysed by guanidinobutyrase / D-arginase: speB (KV397_00930).
  Lactosylceramide sulfate <=> Gangliotriaosylceramide-II3 sulfate. Gangliotriaosylceramide-II3 sulfate + H2O <=> Lactosylceramide sulfate + N-Acetyl-D-galactosamine (R12963, EC 3.2.1.52). Catalysed by hexosaminidase: KV397_11960.
  Cys-Gly <=> Glycine + L-Cysteine. Cys-Gly + H2O <=> L-Cysteine + Glycine (R00899, EC 3.4.11.1, 3.4.11.2). Catalysed by leucyl aminopeptidase: KV397_07510, KV397_13125; aminopeptidase N: pepN (KV397_08470), pepN (KV397_09015).
  R-S-Cysteinylglycine <=> S-Substituted L-cysteine. R-S-Cysteinylglycine + H2O <=> S-Substituted L-cysteine + Glycine (R04951, EC 3.4.11.1, 3.4.11.2). Catalysed by leucyl aminopeptidase: KV397_07510, KV397_13125; aminopeptidase N: pepN.
  Glutathione disulfide <=> Glutathione. Hydrogen peroxide + 2 Glutathione <=> Glutathione disulfide + 2 H2O (R00274, EC 1.11.1.9). Catalysed by glutathione peroxidase: KV397_07085.
  L-Fucose <=> L-Fucono-1,5-lactone. L-Fucose + NAD+ <=> L-Fucono-1,5-lactone + NADH + H+ (R08926, EC 1.1.1.122). Catalysed by D-threo-aldose 1-dehydrogenase: KV397_01870.
  Nitroalkane <=> Nitrite. Ethylnitronate + Oxygen + Reduced FMN <=> Acetaldehyde + Nitrite + FMN + H2O (R00025, EC 1.13.12.16). Catalysed by nitronate monooxygenase: KV397_03075.
  Peptide <=> L-Proline. Peptide + H2O <=> L-Proline + Peptide (R00135, EC 3.4.11.5). Catalysed by proline iminopeptidase: KV397_06790, KV397_14060, pip (KV397_14315).
  (R)-Malate <=> Pyruvate. (R)-Malate + NAD+ <=> Pyruvate + CO2 + NADH + H+ (R00215, EC 1.1.1.83). Catalysed by tartrate dehydrogenase/decarboxylase / D-malate dehydrogenase: KV397_15870.
  4-Hydroxy-2-oxoglutarate <=> Glyoxylate. 4-Hydroxy-2-oxoglutarate <=> Pyruvate + Glyoxylate (R00470, EC 4.1.3.42). Catalysed by 2-dehydro-3-deoxyphosphogluconate aldolase / (4S)-4-hydroxy-2-oxoglutarate aldolase: KV397_01665.
  ITP <=> IMP. ITP + H2O <=> IMP + Diphosphate (R00720, EC 3.6.1.66). Catalysed by XTP/dITP diphosphohydrolase: rdgB.
  ITP <=> IDP. ATP + IDP <=> ADP + ITP (R00722, EC 2.7.4.6). Catalysed by nucleoside-diphosphate kinase: ndk.
  D-Sorbitol <=> D-Fructose. D-Sorbitol + NAD+ <=> D-Fructose + NADH + H+ (R00875, EC 1.1.1.14). Catalysed by L-iditol 2-dehydrogenase: KV397_15355.
  Dolichyl phosphate D-mannose <=> GDP-mannose + Dolichyl phosphate. GDP-mannose + Dolichyl phosphate <=> GDP + Dolichyl phosphate D-mannose (R01009, EC 2.4.1.83). Catalysed by dolichol-phosphate mannosyltransferase: KV397_12750, KV397_14285.
  D-Ribose <=> D-Ribose 5-phosphate. ATP + D-Ribose <=> ADP + D-Ribose 5-phosphate (R01051, EC 2.7.1.15). Catalysed by ribokinase: KV397_01835, KV397_03785.
  Butanal <=> Butanoyl-CoA. Butanal + CoA + NAD+ <=> Butanoyl-CoA + NADH + H+ (R01172, EC 1.2.1.10). Catalysed by acetaldehyde dehydrogenase: KV397_17145.
  O-Acetyl-L-homoserine <=> L-Homocysteine. O-Acetyl-L-homoserine + Hydrogen sulfide <=> L-Homocysteine + Acetate (R01287, EC 2.5.1.49). Catalysed by O-acetylhomoserine (thiol)-lyase: KV397_06460, KV397_08950, KV397_10125.
  D-Xylose <=> D-Xylulose (R01432, EC 5.3.1.5). Catalysed by xylose isomerase: xylA.
  D-Xylose <=> Xylitol. Xylitol + Oxygen <=> D-Xylose + Hydrogen peroxide (R07152, EC 1.1.3.41). Catalysed by alditol oxidase: KV397_02650.
  Deoxycytidine <=> dCMP. dCMP + H2O <=> Deoxycytidine + Orthophosphate (R01664, EC 3.1.3.5). Catalysed by 5'-nucleotidase: KV397_01350.
  Pyridoxal <=> Pyridoxamine. Pyridoxamine + H2O + Oxygen <=> Pyridoxal + Ammonia + Hydrogen peroxide (R01710, EC 1.4.3.5). Catalysed by pyridoxamine 5'-phosphate oxidase: KV397_07245.
  Pyridoxal <=> Pyridoxine. Pyridoxine + Oxygen <=> Pyridoxal + Hydrogen peroxide (R01711, EC 1.4.3.5). Catalysed by pyridoxamine 5'-phosphate oxidase: KV397_07245.
  O-Acetyl-L-homoserine <=> L-Homoserine. Acetyl-CoA + L-Homoserine <=> CoA + O-Acetyl-L-homoserine (R01776, EC 2.3.1.31). Catalysed by homoserine O-acetyltransferase/O-succinyltransferase: KV397_10130.
  Quinate <=> 3-Dehydroquinate. Quinate + NAD+ <=> 3-Dehydroquinate + NADH + H+ (R01872, EC 1.1.1.24). Catalysed by quinate/shikimate dehydrogenase (NAD+): KV397_17335.
  O-Acetyl-L-homoserine <=> L-Homocysteine. O-Acetyl-L-homoserine + Thiosulfate + Thioredoxin + H+ <=> L-Homocysteine + Sulfite + Thioredoxin disulfide + Acetate (R02026). Catalysed by cystathionine gamma-synthase: KV397_03980; O-acetylhomoserine (thiol)-lyase: KV397_06460, KV397_08950, KV397_10125.
  Imidazole-4-acetaldehyde <=> Imidazole-4-acetate. Imidazole-4-acetaldehyde + NAD+ + H2O <=> Imidazole-4-acetate + NADH + H+ (R04065, EC 1.2.1.3). Catalysed by aldehyde dehydrogenase (NAD+): KV397_06595, KV397_16505.
  Mannitol <=> D-Mannitol 1-phosphate. D-Mannitol 1-phosphate + H2O <=> Mannitol + Orthophosphate (R02167, EC 3.1.3.22). Catalysed by mannitol-1-/sugar-/sorbitol-6-phosphatase: KV397_11625.
  D-Mannitol 1-phosphate <=> D-Fructose 6-phosphate. D-Mannitol 1-phosphate + NAD+ <=> D-Fructose 6-phosphate + NADH + H+ (R00758, EC 1.1.1.17). Catalysed by mannitol-1-phosphate 5-dehydrogenase: KV397_05290.
  Nicotinamide-beta-riboside <=> Nicotinamide. Nicotinamide-beta-riboside + Orthophosphate <=> Nicotinamide + alpha-D-Ribose 1-phosphate (R02294, EC 2.4.2.1). Catalysed by purine-nucleoside phosphorylase: KV397_05335; purine-nucleoside phosphorylase: deoD.
  Nicotinamide-beta-riboside <=> Nicotinamide D-ribonucleotide. Nicotinamide D-ribonucleotide + H2O <=> Nicotinamide-beta-riboside + Orthophosphate (R02323, EC 3.1.3.5). Catalysed by 5'-nucleotidase: KV397_01350.
  Nicotinamide D-ribonucleotide <=> NAD+. NAD+ + H2O <=> AMP + Nicotinamide D-ribonucleotide (R00103, EC 3.6.1.22). Catalysed by NAD+ diphosphatase: nudC.
  Nicotinamide D-ribonucleotide <=> NAD+. ATP + Nicotinamide D-ribonucleotide <=> Diphosphate + NAD+ (R00137, EC 2.7.7.18). Catalysed by nicotinate-nucleotide adenylyltransferase: nadD.
  Nicotinamide D-ribonucleotide <=> Nicotinate D-ribonucleotide. Nicotinamide D-ribonucleotide + H2O <=> Nicotinate D-ribonucleotide + Ammonia (R02322, EC 3.5.1.42). Catalysed by nicotinamide-nucleotide amidase: KV397_09330.
  L-Rhamnose <=> L-Rhamnulose (R02437, EC 5.3.1.14). Catalysed by L-rhamnose isomerase / sugar isomerase: rhaI (KV397_00670).
  L-Rhamnulose <=> L-Rhamnulose 1-phosphate. ATP + L-Rhamnulose <=> ADP + L-Rhamnulose 1-phosphate (R03014, EC 2.7.1.5). Catalysed by rhamnulokinase: KV397_00680.
  Deoxycytidine <=> Deoxyuridine. Deoxycytidine + H2O <=> Deoxyuridine + Ammonia (R02485, EC 3.5.4.5). Catalysed by cytidine deaminase: KV397_05250, KV397_14680.
  Deoxyuridine <=> dUMP. ATP + Deoxyuridine <=> ADP + dUMP (R02099, EC 2.7.1.21). Catalysed by thymidine kinase: KV397_04135.
  Deoxyuridine <=> dUMP. dUMP + H2O <=> Deoxyuridine + Orthophosphate (R02102, EC 3.1.3.5). Catalysed by 5'-nucleotidase: KV397_01350.
  Deoxyuridine <=> Uracil. Deoxyuridine + Orthophosphate <=> Uracil + 2-Deoxy-D-ribose 1-phosphate (R02484, EC 2.4.2.4, 2.4.2.1). Catalysed by thymidine phosphorylase: KV397_05255; purine-nucleoside phosphorylase: KV397_05335; purine-nucleoside phosphorylase: deoD.
  Mannitol <=> D-Mannitol 1-phosphate. Protein N(pi)-phospho-L-histidine + Mannitol <=> Protein histidine + D-Mannitol 1-phosphate (R02704, EC 2.7.1.197). Catalysed by mannitol PTS system EIIA component: KV397_05295; mannitol PTS system EIICBA or EIICB component: KV397_05300.
  beta-D-Fructose 6-phosphate <=> alpha-D-Glucose 6-phosphate. alpha-D-Glucose 6-phosphate <=> beta-D-Fructose 6-phosphate (R02740, EC 5.3.1.9). Catalysed by glucose-6-phosphate isomerase: KV397_07145; glucose-6-phosphate isomerase, archaeal: KV397_01920.
  2-Deoxy-D-ribose 5-phosphate <=> D-Glyceraldehyde 3-phosphate. 2-Deoxy-D-ribose 5-phosphate <=> D-Glyceraldehyde 3-phosphate + Acetaldehyde (R01066, EC 4.1.2.4). Catalysed by deoxyribose-phosphate aldolase: deoC (KV397_06590).
  2-Deoxy-D-ribose 5-phosphate <=> Deoxyribose. 2-Deoxy-D-ribose 5-phosphate + ADP <=> Deoxyribose + ATP (R02750, EC 2.7.1.15). Catalysed by ribokinase: KV397_01835, KV397_03785.
  3-Oxoacyl-[acyl-carrier protein] <=> (3R)-3-Hydroxyacyl-[acyl-carrier protein]. (3R)-3-Hydroxyacyl-[acyl-carrier protein] + NADP+ <=> 3-Oxoacyl-[acyl-carrier protein] + NADPH + H+ (R02767, EC 1.1.1.100). Catalysed by 3-oxoacyl-[acyl-carrier protein] reductase: KV397_07275, KV397_11550.
  UDP-N-acetylmuramoyl-L-alanine <=> UDP-N-acetylmuramoyl-L-alanyl-D-glutamate. ATP + UDP-N-acetylmuramoyl-L-alanine + D-Glutamate <=> ADP + Orthophosphate + UDP-N-acetylmuramoyl-L-alanyl-D-glutamate (R02783, EC 6.3.2.9). Catalysed by UDP-N-acetylmuramoylalanine--D-glutamate ligase: murD (KV397_06255).
  UDP-N-acetylmuramoyl-L-alanyl-gamma-D-glutamyl-L-lysine <=> UDPMurNAc(oyl-L-Ala-D-gamma-Glu-L-Lys-D-Ala-D-Ala). ATP + UDP-N-acetylmuramoyl-L-alanyl-gamma-D-glutamyl-L-lysine + D-Alanyl-D-alanine <=> ADP + Orthophosphate + UDPMurNAc(oyl-L-Ala-D-gamma-Glu-L-Lys-D-Ala-D-Ala) (R04573, EC 6.3.2.10). Catalysed by UDP-N-acetylmuramoyl-tripeptide--D-alanyl-D-alanine ligase: KV397_06245.
  UDPMurNAc(oyl-L-Ala-D-gamma-Glu-L-Lys-D-Ala-D-Ala) <=> MurAc(oyl-L-Ala-D-gamma-Glu-L-Lys-D-Ala-D-Ala)-diphospho-undecaprenol. UDPMurNAc(oyl-L-Ala-D-gamma-Glu-L-Lys-D-Ala-D-Ala) + di-trans,poly-cis-Undecaprenyl phosphate <=> UMP + MurAc(oyl-L-Ala-D-gamma-Glu-L-Lys-D-Ala-D-Ala)-diphospho-undecaprenol (R05629, EC 2.7.8.13). Catalysed by phospho-N-acetylmuramoyl-pentapeptide-transferase: mraY.
  MurAc(oyl-L-Ala-D-gamma-Glu-L-Lys-D-Ala-D-Ala)-diphospho-undecaprenol <=> Undecaprenyl-diphospho-N-acetylmuramoyl-(N-acetylglucosamine)-L-alanyl-gamma-D-glutamyl-L-lysyl-D-alanyl-D-alanine. MurAc(oyl-L-Ala-D-gamma-Glu-L-Lys-D-Ala-D-Ala)-diphospho-undecaprenol + UDP-N-acetyl-alpha-D-glucosamine <=> Undecaprenyl-diphospho-N-acetylmuramoyl-(N-acetylglucosamine)-L-alanyl-gamma-D-glutamyl-L-lysyl-D-alanyl-D-alanine + UDP (R05662, EC 2.4.1.227). Catalysed by UDP-N-acetylglucosamine--N-acetylmuramyl-(pentapeptide) pyrophosphoryl-undecaprenol N-acetylglucosamine transferase: KV397_06265.
  XTP <=> Xanthosine 5'-phosphate. XTP + H2O <=> Xanthosine 5'-phosphate + Diphosphate (R02720, EC 3.6.1.66). Catalysed by XTP/dITP diphosphohydrolase: rdgB.
  Pantetheine <=> Pantetheine 4'-phosphate. ATP + Pantetheine <=> ADP + Pantetheine 4'-phosphate (R02971, EC 2.7.1.33). Catalysed by type I pantothenate kinase: coaA.
  3-Mercaptolactate <=> Mercaptopyruvate. 3-Mercaptolactate + NAD+ <=> Mercaptopyruvate + NADH + H+ (R03104, EC 1.1.1.27). Catalysed by L-lactate dehydrogenase: KV397_07395.
  UDP-N-acetylmuramoyl-L-alanine <=> UDP-N-acetylmuramate. ATP + UDP-N-acetylmuramate + L-Alanine <=> ADP + Orthophosphate + UDP-N-acetylmuramoyl-L-alanine (R03193, EC 6.3.2.8). Catalysed by UDP-N-acetylmuramate--alanine ligase: murC (KV397_06270).
  O-Acetyl-L-homoserine <=> L-Cystathionine. O-Acetyl-L-homoserine + L-Cysteine <=> L-Cystathionine + Acetate (R03217, EC 2.5.1.48). Catalysed by cystathionine gamma-synthase: KV397_03980.
  4-Trimethylammoniobutanal <=> 4-Trimethylammoniobutanoate. 4-Trimethylammoniobutanal + NAD+ + H2O <=> 4-Trimethylammoniobutanoate + NADH + H+ (R03283, EC 1.2.1.3). Catalysed by aldehyde dehydrogenase (NAD+): KV397_06595, KV397_16505.
  2-Carboxy-2,5-dihydro-5-oxofuran-2-acetate <=> 3-Carboxy-cis,cis-muconate (R03307, EC 5.5.1.2). Catalysed by 3-carboxy-cis,cis-muconate cycloisomerase: KV397_02470.
  3-Carboxy-cis,cis-muconate <=> 3,4-Dihydroxybenzoate. 3,4-Dihydroxybenzoate + Oxygen <=> 3-Carboxy-cis,cis-muconate (R01631, EC 1.13.11.3). Catalysed by protocatechuate 3,4-dioxygenase, alpha subunit: pcaG (KV397_02465); protocatechuate 3,4-dioxygenase, beta subunit: pcaH (KV397_02460).
  2-Carboxy-2,5-dihydro-5-oxofuran-2-acetate <=> 2-Oxo-2,3-dihydrofuran-5-acetate. 2-Carboxy-2,5-dihydro-5-oxofuran-2-acetate <=> 2-Oxo-2,3-dihydrofuran-5-acetate + CO2 (R03470, EC 4.1.1.44). Catalysed by 4-carboxymuconolactone decarboxylase: pcaC (KV397_02480).
  Carbamate <=> Carbamoyl phosphate. ATP + Carbamate <=> ADP + Carbamoyl phosphate (R01395, EC 6.3.5.5). Catalysed by carbamoyl-phosphate synthase large subunit: carB, KV397_12370; carbamoyl-phosphate synthase small subunit: carA.
  D-Allose 6-phosphate <=> D-Allulose 6-phosphate (R09030, EC 5.3.1.6). Catalysed by ribose 5-phosphate isomerase B: KV397_03185, KV397_08460.
  L-Selenocysteine <=> L-Alanine + Hydrogen selenide. L-Selenocysteine + Reduced acceptor <=> Hydrogen selenide + L-Alanine + Acceptor (R03599, EC 4.4.1.16). Catalysed by cysteine desulfurase / selenocysteine lyase: KV397_13885.
  2-Dehydro-3-deoxy-L-fuconate <=> L-Fuconate. L-Fuconate <=> 2-Dehydro-3-deoxy-L-fuconate + H2O (R03688, EC 4.2.1.68). Catalysed by L-fuconate dehydratase: KV397_01865.
  Aminoacetone <=> Methylglyoxal. Aminoacetone + H2O + Oxygen <=> Methylglyoxal + Ammonia + Hydrogen peroxide (R02529, EC 1.4.3.21). Catalysed by primary-amine oxidase: KV397_00820, KV397_11565, KV397_12090.
  Phylloquinone <=> Phylloquinol. Phylloquinone + NADH + H+ <=> Phylloquinol + NAD+ (R03816, EC 1.6.5.2). Catalysed by NAD(P)H dehydrogenase (quinone): KV397_12820.
  Glutaminyl-tRNA <=> L-Glutamyl-tRNA(Gln). Glutaminyl-tRNA + L-Glutamate + Orthophosphate + ADP <=> L-Glutamyl-tRNA(Gln) + L-Glutamine + ATP + H2O (R03905, EC 6.3.5.7). Catalysed by aspartyl-tRNA(Asn)/glutamyl-tRNA(Gln) amidotransferase subunit A: gatA (KV397_08580); aspartyl-tRNA(Asn)/glutamyl-tRNA(Gln) amidotransferase subunit B: gatB (KV397_08575); aspartyl-tRNA(Asn)/glutamyl-tRNA(Gln) amidotransferase subunit C: gatC (KV397_08585).
  3-Hydroxyisovaleryl-CoA <=> 3-Methylcrotonyl-CoA. 3-Hydroxyisovaleryl-CoA <=> 3-Methylcrotonyl-CoA + H2O (R04137, EC 4.2.1.17). Catalysed by enoyl-CoA hydratase: KV397_01995.
  Globoside <=> alpha-D-Galactosyl-(1->4)-beta-D-galactosyl-(1->4)-beta-D-glucosyl-(1<->1)-ceramide. alpha-D-Galactosyl-(1->4)-beta-D-galactosyl-(1->4)-beta-D-glucosyl-(1<->1)-ceramide + N-Acetyl-D-galactosamine <=> Globoside + H2O (R04184, EC 3.2.1.52). Catalysed by hexosaminidase: KV397_11960.
  (2S,3S)-3-Hydroxy-2-methylbutanoyl-CoA <=> 2-Methylbut-2-enoyl-CoA. (2S,3S)-3-Hydroxy-2-methylbutanoyl-CoA <=> 2-Methylbut-2-enoyl-CoA + H2O (R04204, EC 4.2.1.17). Catalysed by enoyl-CoA hydratase: KV397_01995.
  2-Methylbut-2-enoyl-CoA <=> (S)-2-Methylbutanoyl-CoA. (S)-2-Methylbutanoyl-CoA + Acceptor <=> 2-Methylbut-2-enoyl-CoA + Reduced acceptor (R03172, EC 1.3.8.5, 1.3.8.7). Catalysed by acyl-CoA dehydrogenase: KV397_14560; short-chain 2-methylacyl-CoA dehydrogenase: KV397_08365.
  O-1-Alk-1-enyl-2-acyl-sn-glycero-3-phosphoethanolamine <=> 1-Alkenyl-2-acylglycerol. O-1-Alk-1-enyl-2-acyl-sn-glycero-3-phosphoethanolamine + H2O <=> 1-Alkenyl-2-acylglycerol + Ethanolamine phosphate (R07381, EC 3.1.4.3). Catalysed by phospholipase C: KV397_16885.
  4-Carboxy-4-hydroxy-2-oxoadipate <=> (1E)-4-Oxobut-1-ene-1,2,4-tricarboxylate. 4-Carboxy-4-hydroxy-2-oxoadipate <=> (1E)-4-Oxobut-1-ene-1,2,4-tricarboxylate + H2O (R04478, EC 4.2.1.83). Catalysed by 4-oxalomesaconate hydratase: KV397_16810.
  N-Acetyl-D-galactosaminyl-(N-acetylneuraminyl)-D-galactosyl-D-glucosylceramide <=> GM3. N-Acetyl-D-galactosaminyl-(N-acetylneuraminyl)-D-galactosyl-D-glucosylceramide + H2O <=> GM3 + N-Acetyl-D-galactosamine (R04586, EC 3.2.1.52). Catalysed by hexosaminidase: KV397_11960.
  GM3 <=> Lactosylceramide. Lactosylceramide + N-Acetylneuraminate <=> GM3 + H2O (R03491, EC 3.2.1.18). Catalysed by sialidase-1: KV397_00235.
  Phenylpropanoate <=> cis-3-(Carboxy-ethyl)-3,5-cyclo-hexadiene-1,2-diol. Phenylpropanoate + Oxygen + NADH + H+ <=> cis-3-(Carboxy-ethyl)-3,5-cyclo-hexadiene-1,2-diol + NAD+ (R06782, EC 1.14.12.19). Catalysed by 3-phenylpropionate/trans-cinnamate dioxygenase ferredoxin component: KV397_07185.
  5-Hydroxyindoleacetaldehyde <=> 5-Hydroxyindoleacetate. 5-Hydroxyindoleacetaldehyde + NAD+ + H2O <=> 5-Hydroxyindoleacetate + H+ + NADH (R04903, EC 1.2.1.3). Catalysed by aldehyde dehydrogenase (NAD+): KV397_06595, KV397_16505.
  L-Selenocysteine <=> L-Selenocystathionine. O-Phosphorylhomoserine + L-Selenocysteine <=> L-Selenocystathionine + Orthophosphate (R04944, EC 2.5.1.48). Catalysed by cystathionine gamma-synthase: KV397_03980.
  L-Selenocystathionine <=> Selenohomocysteine. L-Selenocystathionine + H2O <=> Selenohomocysteine + Ammonia + Pyruvate (R04941, EC 4.4.1.13). Catalysed by cysteine-S-conjugate beta-lyase: KV397_07200.
  Selenohomocysteine <=> L-Selenomethionine. Selenohomocysteine + 5-Methyltetrahydropteroyltri-L-glutamate <=> L-Selenomethionine + Tetrahydropteroyltri-L-glutamate (R09365, EC 2.1.1.14). Catalysed by 5-methyltetrahydropteroyltriglutamate--homocysteine methyltransferase: metE.
  L-Selenomethionine <=> Methaneselenol. L-Selenomethionine + H2O <=> Methaneselenol + Ammonia + 2-Oxobutanoate (R04770, EC 4.4.1.11). Catalysed by methionine-gamma-lyase: KV397_00340.
  L-Selenomethionine <=> Selenomethionyl-tRNA(Met). ATP + L-Selenomethionine + tRNA(Met) <=> AMP + Diphosphate + Selenomethionyl-tRNA(Met) (R04773, EC 6.1.1.10). Catalysed by methionyl-tRNA synthetase: metG (KV397_05005).
  L-Selenocysteine <=> L-Selenocystathionine. O-Succinyl-L-homoserine + L-Selenocysteine <=> L-Selenocystathionine + Succinate (R04946, EC 2.5.1.48). Catalysed by cystathionine gamma-synthase: KV397_03980.
  GA2 <=> Lactosylceramide. GA2 + H2O <=> Lactosylceramide + N-Acetyl-D-galactosamine (R03492, EC 3.2.1.52). Catalysed by hexosaminidase: KV397_11960.
  trans-3-Chloroacrylic acid <=> trans-3-Chloroallyl aldehyde. trans-3-Chloroallyl aldehyde + H2O <=> trans-3-Chloroacrylic acid + 2 H+ (R05237, EC 1.2.1.3). Catalysed by aldehyde dehydrogenase (NAD+): KV397_06595, KV397_16505.
  cis-3-Chloroacrylic acid <=> cis-3-Chloroallyl aldehyde. cis-3-Chloroallyl aldehyde + H2O <=> cis-3-Chloroacrylic acid + 2 H+ (R05238, EC 1.2.1.3). Catalysed by aldehyde dehydrogenase (NAD+): KV397_06595, KV397_16505.
  Chloroacetic acid <=> Chloroacetaldehyde. Chloroacetaldehyde + NAD+ + H2O <=> Chloroacetic acid + NADH + H+ (R05286, EC 1.2.1.3). Catalysed by aldehyde dehydrogenase (NAD+): KV397_06595, KV397_16505.
  Chloroacetic acid <=> Glycolate. Chloroacetic acid + H2O <=> Glycolate + Hydrochloric acid (R05287, EC 3.8.1.2, 3.8.1.3). Catalysed by 2-haloacid dehalogenase: KV397_02555; haloacetate dehalogenase: KV397_15915.
  L-Allothreonine <=> Glycine. L-Allothreonine <=> Glycine + Acetaldehyde (R06171, EC 4.1.2.48). Catalysed by threonine aldolase: KV397_03220.
  (R,R)-Tartaric acid <=> 2-Hydroxy-3-oxosuccinate. (R,R)-Tartaric acid + NAD+ <=> 2-Hydroxy-3-oxosuccinate + NADH + H+ (R06180, EC 1.1.1.93). Catalysed by tartrate dehydrogenase/decarboxylase / D-malate dehydrogenase: KV397_15870.
  (R)-Lipoate <=> Lipoyl-AMP. ATP + (R)-Lipoate <=> Diphosphate + Lipoyl-AMP (R07770, EC 6.3.1.20). Catalysed by lipoate---protein ligase: KV397_02110.
  Linamarin <=> Acetone cyanohydrin. Linamarin + H2O <=> Acetone cyanohydrin + beta-D-Glucose (R10040, EC 3.2.1.21). Catalysed by beta-glucosidase: KV397_13940, KV397_14485, KV397_15065; beta-glucosidase: KV397_06930, KV397_14970.
  (S)-2-Aminobutanoate <=> 2-Oxobutanoate. (S)-2-Aminobutanoate + 2-Oxoglutarate <=> 2-Oxobutanoate + L-Glutamate (R10991, EC 2.6.1.42). Catalysed by branched-chain amino acid aminotransferase: KV397_09070.
  (R)-Lipoate <=> Enzyme N6-(lipoyl)lysine. ATP + (R)-Lipoate + [Lipoyl-carrier protein]-L-lysine <=> Protein N6-(lipoyl)lysine + AMP + Diphosphate (R11143, EC 6.3.1.20). Catalysed by lipoate---protein ligase: KV397_02110.
  (R)-Lipoate <=> Lipoylprotein. ATP + (R)-Lipoate + Glycine cleavage system H <=> Lipoylprotein + AMP + Diphosphate (R12433, EC 6.3.1.20). Catalysed by lipoate---protein ligase: KV397_02110.
  Dihydrolipoate <=> Dihydrolipoyl-AMP. ATP + Dihydrolipoate <=> Dihydrolipoyl-AMP + Diphosphate (R12434). Catalysed by lipoate---protein ligase: KV397_02110.
  Daidzin <=> Daidzein. Daidzin + H2O <=> Daidzein + beta-D-Glucose (R13051, EC 3.2.1.21). Catalysed by beta-glucosidase: KV397_13940, KV397_14485, KV397_15065; beta-glucosidase: KV397_06930, KV397_14970.
  2-Aminoethylphosphonate <=> Phosphonoacetaldehyde. 2-Aminoethylphosphonate + Oxygen + H2O <=> Phosphonoacetaldehyde + Ammonia + Hydrogen peroxide (R13389, EC 1.5.3.27). Catalysed by 2-(methylaminoethyl)phosphonate oxidase: KV397_03025.
  Acyl-[acyl-carrier protein] + Malonyl-[acyl-carrier protein] <=> 3-Oxoacyl-[acyl-carrier protein] + CO2 + Acyl-carrier protein (R02768, EC 2.3.1.179). Catalysed by 3-oxoacyl-[acyl-carrier-protein] synthase II: KV397_07345.

Other genes on the map
  atpB (KV397_09785): (GenBank) F0F1 ATP synthase subunit A [K02108]
  KV397_09775: F0F1 ATP synthase subunit B [K02109]
  atpE (KV397_09780): (GenBank) ATP synthase F0 subunit C [K02110]
  atpA (KV397_09765): (GenBank) F0F1 ATP synthase subunit alpha [K02111; EC 7.1.2.2, 7.2.2.1]
  atpD (KV397_09755): (GenBank) F0F1 ATP synthase subunit beta [K02112; EC 7.1.2.2, 7.2.2.1]
  KV397_09770: F0F1 ATP synthase subunit delta [K02113]
  KV397_09750: F0F1 ATP synthase subunit epsilon [K02114]
  KV397_09760: F0F1 ATP synthase subunit gamma [K02115]
  ctaD (KV397_06365): (GenBank) cytochrome c oxidase subunit I [K02274; EC 7.1.1.9]
  coxB (KV397_06360): (GenBank) cytochrome c oxidase subunit II [K02275; EC 7.1.1.9]
  KV397_06405: heme-copper oxidase subunit III [K02276; EC 7.1.1.9]
  nagB (KV397_11990): (GenBank) glucosamine-6-phosphate deaminase [K02564; EC 3.5.99.6]
  KV397_06240: penicillin-binding protein 2 [K03587; EC 3.4.16.4]
  KV397_11200: FAD-dependent oxidoreductase [K03885; EC 1.6.5.9]
  KV397_06400: c-type cytochrome [K03889; EC 7.1.1.8]
  KV397_06395: Rieske 2Fe-2S domain-containing protein [K03890; EC 7.1.1.8]
  KV397_06390: ubiquinol-cytochrome c reductase cytochrome b subunit [K03891; EC 7.1.1.8]
  KV397_16580: penicillin-binding protein 2 [K05364]
  KV397_01620: D-alanyl-D-alanine carboxypeptidase [K07258; EC 3.4.16.4]
  KV397_14565: M15 family metallopeptidase [K07260; EC 3.4.17.14]
  KV397_15340: M15 family metallopeptidase [K07260; EC 3.4.17.14]
  KV397_12130: C45 family peptidase [K19200]
  KV397_16060: C45 family peptidase [K19200]
  KV397_01330: beta-lactamase family protein [K21469; EC 3.4.16.4]
  KV397_06370: cytochrome c oxidase subunit 4 [K27109; EC 7.1.1.9]
  KV397_04145: alpha-hydroxy-acid oxidizing protein [K29125; EC 1.1.5.15]

Modules complete in this genome
  Valine/isoleucine biosynthesis, pyruvate => valine / 2-oxobutanoate => isoleucine (M00019)
  Serine biosynthesis, glycerate-3P => serine (M00020)
  Cysteine biosynthesis, serine => cysteine (M00021)
  Shikimate pathway, phosphoenolpyruvate + erythrose-4P => chorismate (M00022)
  GABA (gamma-Aminobutyrate) shunt (M00027)
  C10-C20 isoprenoid biosynthesis, bacteria (M00364)
  C10-C20 isoprenoid biosynthesis, archaea (M00365)
  Histidine biosynthesis, PRPP => histidine (M00026)
  Ornithine biosynthesis, glutamate => ornithine (M00028)
  De novo purine biosynthesis, PRPP + glutamine => IMP (M00048)
  Adenine ribonucleotide biosynthesis, IMP => ADP,ATP (M00049)
  Guanine ribonucleotide biosynthesis, IMP => GDP,GTP (M00050)
  Pyrimidine ribonucleotide biosynthesis, UMP => UDP/UTP,CDP/CTP (M00052)
  Deoxyribonucleotide biosynthesis, ADP/GDP/CDP/UDP => dATP/dGTP/dCTP/dUTP (M00053)
  beta-Oxidation, acyl-CoA synthesis (M00086)
  Histidine degradation, histidine => N-formiminoglutamate => glutamate (M00045)
  Succinate dehydrogenase, prokaryotes (M00149)
  Citrate cycle, first carbon oxidation, oxaloacetate => 2-oxoglutarate (M00010)
  Citrate cycle, second carbon oxidation, 2-oxoglutarate => oxaloacetate (M00011)
  Glyoxylate cycle (M00012)
  Glycolysis, core module involving three-carbon compounds (M00002)
  Gluconeogenesis, oxaloacetate => fructose-6P (M00003)
  Pentose phosphate pathway (Pentose phosphate cycle) (M00004)
  PRPP biosynthesis, ribose-5P => PRPP (M00005)
  Pentose phosphate pathway, oxidative phase, glucose-6P => ribulose-5P (M00006)
  Glycolysis (Embden-Meyerhof pathway), glucose => pyruvate (M00001)
  NAD biosynthesis, aspartate => quinolinate => NAD (M00115)
  Pentose phosphate pathway, non-oxidative phase, fructose-6P => ribose-5P (M00007)
  Citrate cycle (TCA cycle, Krebs cycle) (M00009)
  Proline biosynthesis, glutamate => proline (M00015)
  Lysine biosynthesis, succinyl-DAP pathway, aspartate => lysine (M00016)
  Methionine biosynthesis, aspartate => homoserine => methionine (M00017)
  Threonine biosynthesis, aspartate => homoserine => threonine (M00018)
  Coenzyme A biosynthesis, pantothenate => CoA (M00120)
  C5 isoprenoid biosynthesis, non-mevalonate pathway (M00096)
  Cytochrome bc1 complex respiratory unit (M00151)
  Cytochrome c oxidase, prokaryotes (M00155)
  UDP-Glc biosynthesis, Glc => UDP-Glc (M00549)
  Glycine cleavage system (M00621)
  Galactose degradation, Leloir pathway, galactose => alpha-D-glucose-1P (M00632)
  UDP-Gal biosynthesis, Gal => UDP-Gal (M00554)
  Isoleucine biosynthesis, threonine => 2-oxobutanoate => isoleucine (M00570)
  F-type ATPase, prokaryotes and chloroplasts (M00157)
  Phosphate acetyltransferase-acetate kinase pathway, acetyl-CoA => acetate (M00579)
  Leucine biosynthesis, 2-oxoisovalerate => 2-oxoisocaproate (M00432)
  CAM (Crassulacean acid metabolism), dark (M00168)
  Pyruvate oxidation, pyruvate => acetyl-CoA (M00307)
  Arginine biosynthesis, ornithine => arginine (M00844)
  Lipoic acid biosynthesis, plants and bacteria, octanoyl-ACP => dihydrolipoyl-E2/H (M00881)
  Pyrimidine deoxyribonucleotide biosynthesis, UDP => dTTP (M00938)
  Proline degradation, proline => glutamate (M00970)
  UDP-GlcNAc biosynthesis, prokaryotes, Fru-6P => UDP-GlcNAc (M00909)
  Pyridoxal phosphate biosynthesis, R5P + glyceraldehyde-3P + glutamine => pyridoxal-P (M00916)
  Thiamine salvage pathway, HMP/HET => TMP (M00899)
  UDP-MurNAc biosynthesis, Fru-6P => UDP-MurNAc (M00995)
  Ornithine-ammonia cycle (M00978)
  UDP-Galf biosynthesis, UDP-Glc => UDP-Galf (M01004)
  Methylcitrate cycle (M00982)
  GDP-Man biosynthesis, Fru-6P => GDP-Man (M01000)
